One subsystem of AP014655.1 (sDiegoMart/coralme), a genome-scale metabolic model of an organism or community that the file does not name: 26 reactions and 10 genes.
The model file names no subsystems; reactions are grouped by the subsystem or pathway that their identifiers have in BiGG, VMH, KEGG or MetaCyc, so a group may be only a fragment of its pathway.

1. Protocatechuate outher membrane transport
   3,4-Dihydroxybenzoate [extracellular space] ⇌ 3,4-Dihydroxybenzoate [periplasm]
   Genes: G_PA14_03590 [MT1_4359]

2. 3-methylbutanoic acid transport via diffusion (extracellular to periplasm)
   3-Methylbutanoic acid [extracellular space] ⇌ 3-Methylbutanoic acid [periplasm]

3. 3OXOADPt LPAREN ex RPAREN
   3-Oxoadipate [extracellular space] ⇌ 3-Oxoadipate [periplasm]

4. Benzoate transport via diffusion (extracellular to periplasm)
   Benzoate [extracellular space] ⇌ Benzoate [periplasm]

5. CHOLS LPAREN ex RPAREN
   Choline sulfate [extracellular space] ⇌ Choline sulfate [periplasm]

6. Chloramphenicol transport via TolC system
   H+ [periplasm] + Chloramphenicol [periplasm] → H+ [cytosol] + Chloramphenicol [extracellular space]
   Genes: (G_PA14_05530 [MT1_0777] and G_PA14_05540 [MT1_0778] and G_PA14_05550 [MT1_0779]) or (G_PA14_57880 [MT1_1257] and G_PA14_57870 [MT1_1258] and G_PA14_57850 [MT1_1259])

7. 4-hydroxyphenylacetate transport via diffusion (extracellular to periplasm)
   4-Hydroxyphenylacetate [extracellular space] ⇌ 4-Hydroxyphenylacetate [periplasm]

8. Maltohexaose transport via diffusion (extracellular to periplasm) irreversible
   Maltohexaose [extracellular space] → Maltohexaose [periplasm]

9. Protoheme transport irreversible out via diffusion (periplasm to extracellular)
   Protoheme [periplasm] → Protoheme [extracellular space]

10. Toluene  outer membrane porin transport
   Toluene [extracellular space] ⇌ Toluene [periplasm]

11. Tetracycline transport via TolC system
   H+ [periplasm] + Tetracycline [periplasm] → H+ [cytosol] + Tetracycline [extracellular space]
   Genes: (G_PA14_05530 [MT1_0777] and G_PA14_05540 [MT1_0778] and G_PA14_05550 [MT1_0779]) or (G_PA14_57880 [MT1_1257] and G_PA14_57870 [MT1_1258] and G_PA14_57850 [MT1_1259])

12. R 3 Hydroxy acid transport diffusion C40  extracellular to periplasm
   (R)-3-Hydroxybutanoate [periplasm] ⇌ (R)-3-Hydroxybutanoate [extracellular space]

13. Minocycline transport via TolC system
   H+ [periplasm] + Minocycline [periplasm] → H+ [cytosol] + Minocycline [extracellular space]
   Genes: (G_PA14_05530 [MT1_0777] and G_PA14_05550 [MT1_0779] and G_PA14_05540 [MT1_0778]) or (G_PA14_05530 [MT1_0777] and G_PA14_65750 [MT1_0908] and G_PA14_05540 [MT1_0778])

14. Doxorubicin transport via TolC system
   H+ [periplasm] + Doxorubicin [periplasm] → H+ [cytosol] + Doxorubicin [extracellular space]
   Genes: (G_PA14_05530 [MT1_0777] and G_PA14_05550 [MT1_0779] and G_PA14_05540 [MT1_0778]) or (G_PA14_05530 [MT1_0777] and G_PA14_65750 [MT1_0908] and G_PA14_05540 [MT1_0778])

15. Fusidic acid transport via TolC system
   H+ [periplasm] + Fusidic acid [periplasm] → H+ [cytosol] + Fusidic acid [extracellular space]
   Genes: (G_PA14_05530 [MT1_0777] and G_PA14_65750 [MT1_0908] and G_PA14_05540 [MT1_0778]) or (G_PA14_05530 [MT1_0777] and G_PA14_65750 [MT1_0908])

16. Diphosphate transporter  periplasm
   Diphosphate [extracellular space] ⇌ Diphosphate [periplasm]
   Genes: G_PA14_21620 [PA14_21620]

17. Ketogluconate transport via diffusion  extracellular to periplasm
   2-Dehydro-D-gluconate [extracellular space] ⇌ 2-Dehydro-D-gluconate [periplasm]

18. Deoxyuridine transport via diffusion (extracellular to periplasm)
   Deoxyuridine [extracellular space] ⇌ Deoxyuridine [periplasm]

19. Deoxycytidine transport via diffusion (extracellular to periplasm)
   Deoxycytidine [extracellular space] ⇌ Deoxycytidine [periplasm]

20. Butanediol transporter  external
   R R 2 3 Butanediol [extracellular space] ⇌ R R 2 3 Butanediol [periplasm]

21. Oxalate:Formate antiporter (extracellular to periplasm)
   Oxalate [periplasm] → Oxalate [extracellular space]

22. Nitrogen transport
   Nitrogen [extracellular space] ⇌ Nitrogen [periplasm]

23. Rifampin transport via TolC system
   H+ [periplasm] + Rifampin [periplasm] → H+ [cytosol] + Rifampin [extracellular space]
   Genes: (G_PA14_05530 [MT1_0777] and G_PA14_65750 [MT1_0908] and G_PA14_05540 [MT1_0778]) or (G_PA14_05530 [MT1_0777] and G_PA14_65750 [MT1_0908])

24. Rifampin transport via diffusion (extracellular to periplasm)
   Rifampin [extracellular space] ⇌ Rifampin [periplasm]
   Genes: G_PA_s0001 [PA_s0001]

25. Novobiocin transport via TolC system
   H+ [periplasm] + Novobiocin [periplasm] → H+ [cytosol] + Novobiocin [extracellular space]
   Genes: G_PA14_05530 [MT1_0777] and G_PA14_05550 [MT1_0779] and G_PA14_05540 [MT1_0778]

26. Novobiocin transport via diffusion (extracellular to periplasm)
   Novobiocin [extracellular space] ⇌ Novobiocin [periplasm]
   Genes: G_PA_s0001 [PA_s0001]

Genes: G_PA14_03590, G_PA14_05530, G_PA14_05540, G_PA14_05550, G_PA14_57880, G_PA14_57870, G_PA14_57850, G_PA14_65750, G_PA_s0001, G_PA14_21620

Subsystem: Transport, Outer Membrane